Pathway: Fructose and mannose metabolism - Stutzerimonas stutzeri 28a24
KEGG pathway pstt00051
Organism: Stutzerimonas stutzeri 28a24 (Prokaryotes > Bacteria > other Gammaproteobacteria > Stutzerimonas)
Projected from a reference pathway through KEGG orthologs, so not all of it need apply to this organism.
Only part of this genome's gene assignments is listed here.
Class: Metabolism > Carbohydrate metabolism

GDP-Man biosynthesis, Fru-6P => GDP-Man (module M01000, complete in this genome)
(1) D-Fructose 6-phosphate <=> D-Mannose 6-phosphate. D-Mannose 6-phosphate <=> D-Fructose 6-phosphate (R00772, EC 5.3.1.8). Catalysed by mannose-1-phosphate guanylyltransferase / mannose-6-phosphate isomerase: cpsB (CH92_05170).
(2) D-Mannose 6-phosphate <=> D-Mannose 1-phosphate (R01818, EC 5.4.2.8). Catalysed by phosphomannomutase / phosphoglucomutase: CH92_02055.
(3) D-Mannose 1-phosphate => GDP-mannose. GTP + D-Mannose 1-phosphate <=> Diphosphate + GDP-mannose (R00885, EC 2.7.7.13). Catalysed by mannose-1-phosphate guanylyltransferase / mannose-6-phosphate isomerase: cpsB.

GDP-6-deoxy-Tal biosynthesis, GDP-Man => GDP-6-deoxy-Tal (module M01019, complete in this genome)
(1) GDP-mannose => GDP-4-dehydro-6-deoxy-D-mannose. Reaction R00888.
(2) GDP-4-dehydro-6-deoxy-D-mannose => GDP-6-deoxy-D-talose. GDP-6-deoxy-D-talose + NAD+ <=> GDP-4-dehydro-6-deoxy-D-mannose + NADH + H+ (R03396, EC 1.1.1.135). Catalysed by GDP-6-deoxy-D-talose 4-dehydrogenase: CH92_12755. Alternatively: GDP-6-deoxy-D-talose + NADP+ <=> GDP-4-dehydro-6-deoxy-D-mannose + NADPH + H+ (R03398, EC 1.1.1.135). Catalysed by GDP-6-deoxy-D-talose 4-dehydrogenase: CH92_12755.

Further reactions
GDP-4-dehydro-6-deoxy-D-mannose => GDP-L-fucose. GDP-L-fucose + NADP+ <=> GDP-4-dehydro-6-deoxy-D-mannose + NADPH + H+ (R05692, EC 1.1.1.271). Catalysed by GDP-L-fucose synthase: CH92_06070.
D-Fructose => D-Fructose 6-phosphate. ATP + D-Fructose <=> ADP + D-Fructose 6-phosphate (R00760, EC 2.7.1.4). Catalysed by fructokinase: CH92_12190.
D-Fructose 1,6-bisphosphate => D-Fructose 6-phosphate. D-Fructose 1,6-bisphosphate + H2O <=> D-Fructose 6-phosphate + Orthophosphate (R00762, EC 3.1.3.11). Catalysed by fructose-1,6-bisphosphatase I: CH92_01140.
D-Fructose 1,6-bisphosphate <=> D-Glyceraldehyde 3-phosphate. D-Fructose 1,6-bisphosphate <=> Glycerone phosphate + D-Glyceraldehyde 3-phosphate (R01068, EC 4.1.2.13). Catalysed by fructose-bisphosphate aldolase, class II: CH92_19560.
D-Glyceraldehyde 3-phosphate <=> Glycerone phosphate (R01015, EC 5.3.1.1). Catalysed by triosephosphate isomerase (TIM): CH92_04655.
D-Fructose 1-phosphate <=> Glycerone phosphate + D-Glyceraldehyde (R02568, EC 4.1.2.13). Catalysed by fructose-bisphosphate aldolase, class II: CH92_19560.
D-Fructose 1-phosphate => D-Fructose 1,6-bisphosphate. ATP + D-Fructose 1-phosphate <=> ADP + D-Fructose 1,6-bisphosphate (R13203, EC 2.7.1.56). Catalysed by 1-phosphofructokinase: CH92_17470.
D-Fructose => D-Fructose 1-phosphate. Protein N(pi)-phospho-L-histidine + D-Fructose <=> Protein histidine + D-Fructose 1-phosphate (R03232, EC 2.7.1.202). Catalysed by fructose PTS system EIIBC or EIIC component: CH92_17465.
L-Fucose => L-Fucono-1,5-lactone. L-Fucose + NAD+ <=> L-Fucono-1,5-lactone + NADH + H+ (R08926, EC 1.1.1.122). Catalysed by D-threo-aldose 1-dehydrogenase: CH92_11250.
Mannitol <=> D-Fructose. Mannitol + NAD+ <=> D-Fructose + NADH + H+ (R00868, EC 1.1.1.67). Catalysed by mannitol 2-dehydrogenase: CH92_12220.

Modules complete in this genome
GDP-Man biosynthesis, Fru-6P => GDP-Man (M01000)
GDP-6-deoxy-Tal biosynthesis, GDP-Man => GDP-6-deoxy-Tal (M01019)
